One subsystem of 1946118.0 (lanl/friendlyNets), a genome-scale metabolic model of Blautia sp. UBA2945: 14 reactions and 19 genes.
The model file names no subsystems; reactions are grouped by the subsystem or pathway that their identifiers have in BiGG, VMH, KEGG or MetaCyc, so a group may be only a fragment of its pathway.

- UDP-glucose <=> UDP-galactose in the cytosol. UDPglucose 4-epimerase (EC 5.1.3.2), encoded by WP_021651283.1 or WP_015527335.1.
- UDP-galactose <=> UDP-D-galacto-1,4-furanose in the cytosol. UDP-D-galactopyranose furanomutase (EC 5.4.99.9), encoded by WP_021653054.1 or WP_021652129.1.
- UDP-glucose + D-Galactose 1-phosphate <=> UDP-galactose + Glucose-1-phosphate in the cytosol. UDPglucose:alpha-D-galactose-1-phosphate uridylyltransferase (EC 2.7.7.12), encoded by WP_044962316.1 or WP_021652240.1.
- Dulcose + Protein N-pros-phosphohistidine <=> Galactitol 1-phosphate + Protein histidine in the cytosol. Protein-N(pai)-phosphohistidine:sugar N(pai)-phosphotransferase (EC 2.7.1.69), encoded by WP_021650452.1 or WP_021650452.1 or WP_021650452.1.
- NAD + Galactitol 1-phosphate <=> NADH + H+ + D-Tagatose 6-phosphate in the cytosol. Galactitol-1-phosphate:NAD oxidoreductase (EC 1.1.1.-, 1.1.1.251), encoded by WP_021652137.1.
- D-Tagatose 6-phosphate + ATP => D-Tagatose 1,6-biphosphate + ADP + H+ in the cytosol. ATP:D-tagatose-6-phosphate 1-phosphotransferase (EC 2.7.1.11, 2.7.1.144, 2.7.1.56), encoded by WP_044961479.1 or WP_021977972.1 or WP_015526732.1.
- N-Acetyl-D-galactosamine 6-phosphate + H2O <=> D-Galactosamine 6-phosphate + Acetate in the cytosol. N-Acetyl-D-galactosamine 6-phosphate amidohydrolase (EC 3.5.1.25), encoded by WP_044962282.1.
- Stachyose + H2O => Galactose + Melitose in the cytosol. a-galactosidase (stachyose) (EC 3.2.1.22), encoded by WP_021651003.1 or WP_044960737.1 or WP_021651936.1 or WP_021650439.1.
- Melibiose + H2O <=> D-Glucose + Galactose in the cytosol. melibiose galactohydrolase (EC 3.2.1.22), encoded by WP_021651003.1 or WP_044960737.1 or WP_021651936.1 or WP_021650439.1.
- ATP + Galactose => ADP + H+ + D-Galactose 1-phosphate in the cytosol. ATP:D-galactose 1-phosphotransferase (EC 2.7.1.6), encoded by WP_015527457.1.
- D-Galactose 1-phosphate + UTP => PPi + UDP-galactose in the cytosol. UTP:alpha-D-galactose-1-phosphate uridylyltransferase (EC 2.7.7.10), encoded by WP_044962316.1 or WP_021652240.1.
- Melitose + H2O => Sucrose + Galactose in the cytosol. Raffinose galactohydrolase (EC 3.2.1.22), encoded by WP_021651003.1 or WP_044960737.1 or WP_021651936.1 or WP_021650439.1.
- Sucrose + H2O => D-Glucose + D-Fructose in the cytosol. sucrose glucohydrolase (EC 3.2.1.10, 3.2.1.20, 3.2.1.48), encoded by WP_021652904.1 or WP_021652890.1.
- Manninotriose + H2O => Galactose + Melibiose in the cytosol. rxn03838 (EC 3.2.1.22), encoded by WP_021651003.1 or WP_044960737.1 or WP_021651936.1 or WP_021650439.1.

Subsystem: Galactose metabolism